Pathway: Oxidative phosphorylation - Chlamydia trachomatis L2b/Ams4
KEGG pathway ctls00190
Organism: Chlamydia trachomatis L2b/Ams4 (Prokaryotes > Bacteria > Chlamydiota > Chlamydia)
Genes are placed on KEGG's reference pathway by orthology. The organism may not use every step.
Class: Metabolism > Energy metabolism

## Reactions
Succinate + Quinone => Fumarate + Hydroquinone. Quinone + Succinate <=> Hydroquinone + Fumarate (R02164, EC 1.3.5.1). Catalysed by succinate dehydrogenase flavoprotein subunit: L2BAMS4_00620; succinate dehydrogenase iron-sulfur subunit: L2BAMS4_00619; succinate dehydrogenase cytochrome b subunit: L2BAMS4_00621.

## Other genes on the map
L2BAMS4_00014: cytochrome bd-II oxidase subunit 1 [K00425; EC 7.1.1.7]
L2BAMS4_00015: cytochrome bd-II oxidase subunit 2 [K00426; EC 7.1.1.7]
L2BAMS4_00314: V-type ATP synthase subunit A [K02117; EC 7.1.2.2, 7.2.2.1]
L2BAMS4_00313: V-type ATP synthase subunit B [K02118]
L2BAMS4_00312: V-type ATP synthase subunit D [K02120]
L2BAMS4_00316: V-type ATP synthase subunit E [K02121]
L2BAMS4_00311: V-type ATP synthase subunit I [K02123]
L2BAMS4_00310: V-type ATP synthase subunit K [K02124]
L2BAMS4_00820: inorganic pyrophosphatase [K01507; EC 3.6.1.1]
